A KEGG organism pathway
Organism: Marinomonas sp. THO17 (Prokaryotes > Bacteria > other Gammaproteobacteria > Marinomonas)
Derived from the reference map by orthology, which does not show that the pathway is active here.
Only part of this genome's gene assignments is listed here.

## Reactions
* Palmitoyl-CoA => Hexadecanoic acid. Palmitoyl-CoA + H2O <=> CoA + Hexadecanoic acid (R01274, EC 3.1.2.20). Catalysed by acyl-CoA thioesterase II: tesB (THO17_32350).

Name of this pathway: Biosynthesis of unsaturated fatty acids - Marinomonas sp. THO17
KEGG pathway math01040
Class: Metabolism > Lipid metabolism
